Glycolysis / Gluconeogenesis in an organism or community that the file does not name
Subsystem of E. coli iJR904 (bioasp/meneco-pp), a genome-scale metabolic model of an organism or community that the file does not name. It holds 16 reactions.
The model file names no subsystems; reactions are grouped by the subsystem or pathway that their identifiers have in BiGG, VMH, KEGG or MetaCyc, so a group may be only a fragment of its pathway.

reaction | equation | compartment | EC | gene rule | PMID
ENO: Enolase | D-Glycerate 2-phosphate ⇌ Phosphoenolpyruvate + H2O | cytosol | 4.2.1.11 | - | -
PYK: Pyruvate kinase | ADP C10H12N5O10P2 + H+ + Phosphoenolpyruvate → Pyruvate + ATP C10H12N5O13P3 | cytosol | 2.7.1.40 | - | -
PDH: Pyruvate dehydrogenase | Coenzyme A + Nicotinamide adenine dinucleotide + Pyruvate → CO2 + Acetyl-CoA + Nicotinamide adenine dinucleotide - reduced | cytosol | 1.2.1, 1.2.1.51, 1.2.4.1 | - | -
PPS: Phosphoenolpyruvate synthase | ATP C10H12N5O13P3 + H2O + Pyruvate → Phosphoenolpyruvate + 2 H+ + Phosphate + AMP C10H12N5O7P | cytosol | 2.7.9.2 | - | -
PGM: Phosphoglycerate mutase | D-Glycerate 2-phosphate ⇌ 3-Phospho-D-glycerate | cytosol | 5.4.2.1, 5.4.2.11, 5.4.2.12 | - | -
PGK: Phosphoglycerate kinase | 3-Phospho-D-glycerate + ATP C10H12N5O13P3 ⇌ ADP C10H12N5O10P2 + 3-Phospho-D-glyceroyl phosphate | cytosol | 2.7.2.3 | - | -
GAPD: Glyceraldehyde-3-phosphate dehydrogenase | Glyceraldehyde 3-phosphate + Nicotinamide adenine dinucleotide + Phosphate ⇌ H+ + 3-Phospho-D-glyceroyl phosphate + Nicotinamide adenine dinucleotide - reduced | cytosol | 1.2.1.12, 1.2.1.59 | - | -
F6PA: Fructose 6-phosphate aldolase | D-Fructose 6-phosphate ⇌ Glyceraldehyde 3-phosphate + Dihydroxyacetone | cytosol | 4.1.2 | - | -
FBA: Fructose-bisphosphate aldolase | D-Fructose 1,6-bisphosphate ⇌ Glyceraldehyde 3-phosphate + Dihydroxyacetone phosphate | cytosol | 4.1.2.13 | - | -
TPI: Triose-phosphate isomerase | Dihydroxyacetone phosphate ⇌ Glyceraldehyde 3-phosphate | cytosol | 5.3.1.1 | - | -
FBP: Fructose-bisphosphatase | D-Fructose 1,6-bisphosphate + H2O → Phosphate + D-Fructose 6-phosphate | cytosol | 3.1.3.11 | - | -
PFK: Phosphofructokinase | ATP C10H12N5O13P3 + D-Fructose 6-phosphate → ADP C10H12N5O10P2 + H+ + D-Fructose 1,6-bisphosphate | cytosol | 2.7.1.11 | - | -
G1PP: Glucose-1-phosphatase | D-Glucose 1-phosphate + H2O → Phosphate + glc-D | cytosol | 3.1.3.10 | - | -
GLCP: Glycogen phosphorylase | Glycogen C6H10O5 + Phosphate → D-Glucose 1-phosphate | cytosol | - | - | -
GLGC: Glucose-1-phosphate adenylyltransferase | ATP C10H12N5O13P3 + D-Glucose 1-phosphate + H+ → ADPglucose C16H23N5O15P2 + Diphosphate | cytosol | 2.7.7.27 | - | -
GLCS1: Glycogen synthase (ADPGlc) | ADPglucose C16H23N5O15P2 → Glycogen C6H10O5 + ADP C10H12N5O10P2 + H+ | cytosol | 2.4.1.21 | - | -